One subsystem of Model Exported from COBRA Toolbox (hongzhonglu/yeast_GEM_multi_omics_analysis), a genome-scale metabolic model of Saccharomyces cerevisiae S288C: 10 reactions and 8 genes.

1. D-arabinose 1-dehydrogenase (NAD)
   D-arabinose + NAD → D-arabinono-1,4-lactone + H+ + NADH  (cytoplasm)
   Genes: ARA2

2. S-formylglutathione hydralase
   H2O + S-formylglutathione → formate + glutathione + H+  (cytoplasm)
   Genes: YJL068C
   Note: rxnDirection curated (PR #227)

3. 2-Deoxy-D-glucose 6-phosphate phosphohydrolase
   H2O + 2-deoxy-D-glucose 6-phosphate ⇌ phosphate + 2-deoxy-D-glucose  (cytoplasm)
   Genes: DOG2 or DOG1
   Note: added after new annotation (PR #142)

4. urea hydro-lyase (cyanamide-forming)
   urea ⇌ H2O + Cyanamide  (cytoplasm)
   Genes: DDI3 or DDI2
   Note: added after new annotation (PR #142)

5. 4-nitrophenyl phosphate phosphohydrolase
   H2O + 4-nitrophenyl phosphate ⇌ H+ + phosphate + 4-nitrophenol  (cytoplasm)
   Genes: PHO13
   Note: added after new annotation (PR #142)

6. beta-glucosidase (methyl-alpha-D-glucoside)
   H2O + methyl alpha-D-glucopyranoside ⇌ D-glucose + methanol  (cytoplasm)

7. arabinose reductase (D-arabinose)
   D-arabinose + H+ + NADPH → NADP(+) + D-arabinitol  (cytoplasm)
   Note: added after the Biolog update (PR #149); D-arabinose_C Source

8. D-arabinose 1-dehydrogenase (NADP)
   D-arabinose + NADP(+) → D-arabinono-1,4-lactone + H+ + NADPH  (cytoplasm)
   Genes: ARA1

9. Carboxylic ester hydrolases
   acetate + H+ + Hydroquinone → H2O + 4-hydroxyphenyl acetate  (cytoplasm)
   Note: metabolites observed in metabolomics data (PR #156)

10. 3-oxopropanoate carboxy-lyase
   H+ + 3-oxopropanoate → acetaldehyde + carbon dioxide  (cytoplasm)
   Note: metabolites observed in metabolomics data (PR #156)

Genes: ARA2, ARA1, YJL068C, DOG2, DOG1, DDI3, DDI2, PHO13

Subsystem: Alternate carbon metabolism